Others in Acinetobacter baumannii Naval 21
Subsystem of AGORA2 Acinetobacter baumannii Naval 21, a genome-scale metabolic model of Acinetobacter baumannii Naval 21, version 2.01. It holds 4 reactions and 8 genes.

1. Malonate decarboxylase, EC 4.1.1.89
   Malonate + H+ -> Acetate + CO2  (cytosol)
   Genes: ACINNAV21_RS18710 and unknown genes and ACINNAV21_RS18715 and ACINNAV21_RS18705 and unknown gene and ACINNAV21_RS18695

2. NADPH protein-disulfide oxidoreductase
   NADP+ + Protein dithiol <-> H+ + NADPH + Protein disulfide  (cytosol)
   Genes: ACINNAV21_RS09970

3. Tricarballylate oxidase
   Ubiquinone-8 + Tricarballylate -> cis-Aconitate + Ubiquinol-8  (cytosol)
   Genes: ACINNAV21_RS07210 and ACINNAV21_RS07205

4. Peptide-methionine thioredoxin-disulfide S-oxidoreductase
   H2O + Peptide-L-methionine + Oxidized thioredoxin <-> Peptide-L-methionine (R)-S-oxide + Reduced thioredoxin  (cytosol)
   Genes: ACINNAV21_RS22545